One subsystem of pfal_T (Chenmengpin/computational-biology), a genome-scale metabolic model of Plasmodium falciparum 3D7: 5 reactions and 6 genes.

reaction | equation | compartment | EC | gene rule | PMID
glutamate synthase (NADH2) | 2-Oxoglutarate + L-Glutamine + H+ + Nicotinamideadeninedinucleotide-reduced => 2 L-Glutamate + Nicotinamideadeninedinucleotide | cytosol | 1.4.1.14 | PF3D7_1435300 | -
glutamate synthase (NADPH) | 2-Oxoglutarate + L-Glutamine + H+ + Nicotinamideadeninedinucleotidephosphate-reduced => 2 L-Glutamate + Nicotinamideadeninedinucleotidephosphate | cytosol | 1.4.1.13 | PF3D7_1435300 | -
thiazole phosphate synthesis lumped logic undetermined annotation to be checked | 1-deoxy-D-xylulose5-phosphate + ATP + L-Cysteine + L-Tyrosine => 4 Hydroxy benzyl alcohol + 4-Methyl-5-(2-phosphoethyl)-thiazole + L-Alanine + AMP + CO2 + H+ + H2O + Diphosphate | cytosol | - | (SufS [PF3D7_0716600] or NFS1 [PF3D7_0727200]) and (UBA4 [PF3D7_1365400] or PF3D7_1333200) | -
FRDNPRr NADP | Ferredoxin(reduced) + Nicotinamideadeninedinucleotidephosphate => Ferredoxin(oxidized) + H+ + Nicotinamideadeninedinucleotidephosphate-reduced | apicoplast | - | FNR [PF3D7_0623200] | -
FRDNPRr NAD | Ferredoxin(reduced) + Nicotinamideadeninedinucleotide => Ferredoxin(oxidized) + H+ + Nicotinamideadeninedinucleotide-reduced | apicoplast | - | FNR [PF3D7_0623200] | -

Subsystem: Biosynthesis of Fe-S proteins